# Metabolic pathways - Gossypium raimondii (part 1 of 14)
KEGG pathway gra01100
Organism: Gossypium raimondii (Eukaryotes > Plants > Eudicots > Mallow family)
Genes are placed on KEGG's reference pathway by orthology. The organism may not use every step.
Class: Pathway map

Fatty acid biosynthesis, elongation (module M00083, complete in this genome)
1. Acetyl-[acyl-carrier protein] + Malonyl-[acyl-carrier protein] <=> Acetoacetyl-[acp]. Acetyl-[acyl-carrier protein] + Malonyl-[acyl-carrier protein] <=> Acetoacetyl-[acp] + CO2 + Acyl-carrier protein (R04355, EC 2.3.1.179). Catalysed by 3-oxoacyl-[acyl-carrier-protein] synthase II: 105769588, 105773094, 105774240, 105783126, 105791331, 105792949, 105797901, 105799024, 105803444.
2. Acetoacetyl-[acp] <=> (3R)-3-Hydroxybutanoyl-[acyl-carrier protein]. (3R)-3-Hydroxybutanoyl-[acyl-carrier protein] + NADP+ <=> Acetoacetyl-[acp] + NADPH + H+ (R04533, EC 1.1.1.100). Catalysed by 3-oxoacyl-[acyl-carrier protein] reductase: 105764328, 105765902, 105794537, 105804751, 105804754.
3. (3R)-3-Hydroxybutanoyl-[acyl-carrier protein] <=> But-2-enoyl-[acyl-carrier protein]. (3R)-3-Hydroxybutanoyl-[acyl-carrier protein] <=> But-2-enoyl-[acyl-carrier protein] + H2O (R04428, EC 4.2.1.59). Catalysed by 3-hydroxyacyl-[acyl-carrier-protein] dehydratase: 105775970, 105787839.
4. But-2-enoyl-[acyl-carrier protein] <=> Butyryl-[acp]. Butyryl-[acp] + NAD+ <=> But-2-enoyl-[acyl-carrier protein] + NADH + H+ (R04429, EC 1.3.1.9). Catalysed by enoyl-[acyl-carrier protein] reductase I: 105784067, 105790105, 105798751. Alternatively: Butyryl-[acp] + NADP+ <=> But-2-enoyl-[acyl-carrier protein] + NADPH + H+ (R04430, EC 1.3.1.10, 1.3.1.-). Catalysed by enoyl-[acyl-carrier protein] reductase I: 105784067, 105790105, 105798751; mitochondrial enoyl-[acyl-carrier protein] reductase / trans-2-enoyl-CoA reductase: 105788920.
5. Butyryl-[acp] + Malonyl-[acyl-carrier protein] <=> 3-Oxohexanoyl-[acp]. Butyryl-[acp] + Malonyl-[acyl-carrier protein] <=> 3-Oxohexanoyl-[acp] + CO2 + Acyl-carrier protein (R04952, EC 2.3.1.179). Catalysed by 3-oxoacyl-[acyl-carrier-protein] synthase II: 105769588, 105773094, 105774240, 105783126, 105791331, 105792949, 105797901, 105799024, 105803444.
6. 3-Oxohexanoyl-[acp] <=> (3R)-3-Hydroxyhexanoyl-[acyl-carrier protein]. (3R)-3-Hydroxyhexanoyl-[acyl-carrier protein] + NADP+ <=> 3-Oxohexanoyl-[acp] + NADPH + H+ (R04953, EC 1.1.1.100). Catalysed by 3-oxoacyl-[acyl-carrier protein] reductase: 105764328, 105765902, 105794537, 105804751, 105804754.
7. (3R)-3-Hydroxyhexanoyl-[acyl-carrier protein] <=> trans-Hex-2-enoyl-[acp]. (3R)-3-Hydroxyhexanoyl-[acyl-carrier protein] <=> trans-Hex-2-enoyl-[acp] + H2O (R04954, EC 4.2.1.59). Catalysed by 3-hydroxyacyl-[acyl-carrier-protein] dehydratase: 105775970, 105787839.
8. trans-Hex-2-enoyl-[acp] <=> Hexanoyl-[acp]. Hexanoyl-[acp] + NAD+ <=> trans-Hex-2-enoyl-[acp] + NADH + H+ (R04955, EC 1.3.1.9). Catalysed by enoyl-[acyl-carrier protein] reductase I: 105784067, 105790105, 105798751. Alternatively: Hexanoyl-[acp] + NADP+ <=> trans-Hex-2-enoyl-[acp] + NADPH + H+ (R04956, EC 1.3.1.10, 1.3.1.-). Catalysed by enoyl-[acyl-carrier protein] reductase I: 105784067, 105790105, 105798751; mitochondrial enoyl-[acyl-carrier protein] reductase / trans-2-enoyl-CoA reductase: 105788920.
9. Hexanoyl-[acp] + Malonyl-[acyl-carrier protein] <=> 3-Oxooctanoyl-[acp]. Hexanoyl-[acp] + Malonyl-[acyl-carrier protein] <=> 3-Oxooctanoyl-[acp] + CO2 + Acyl-carrier protein (R04957, EC 2.3.1.179). Catalysed by 3-oxoacyl-[acyl-carrier-protein] synthase II: 105769588, 105773094, 105774240, 105783126, 105791331, 105792949, 105797901, 105799024, 105803444.
10. 3-Oxooctanoyl-[acp] <=> (3R)-3-Hydroxyoctanoyl-[acyl-carrier protein]. (3R)-3-Hydroxyoctanoyl-[acyl-carrier protein] + NADP+ <=> 3-Oxooctanoyl-[acp] + NADPH + H+ (R04536, EC 1.1.1.100). Catalysed by 3-oxoacyl-[acyl-carrier protein] reductase: 105764328, 105765902, 105794537, 105804751, 105804754.
11. (3R)-3-Hydroxyoctanoyl-[acyl-carrier protein] <=> trans-Oct-2-enoyl-[acp]. (3R)-3-Hydroxyoctanoyl-[acyl-carrier protein] <=> trans-Oct-2-enoyl-[acp] + H2O (R04537, EC 4.2.1.59). Catalysed by 3-hydroxyacyl-[acyl-carrier-protein] dehydratase: 105775970, 105787839.
12. trans-Oct-2-enoyl-[acp] <=> Octanoyl-[acp]. Octanoyl-[acp] + NAD+ <=> trans-Oct-2-enoyl-[acp] + NADH + H+ (R04958, EC 1.3.1.9). Catalysed by enoyl-[acyl-carrier protein] reductase I: 105784067, 105790105, 105798751. Alternatively: Octanoyl-[acp] + NADP+ <=> trans-Oct-2-enoyl-[acp] + NADPH + H+ (R04959, EC 1.3.1.10, 1.3.1.-). Catalysed by enoyl-[acyl-carrier protein] reductase I: 105784067, 105790105, 105798751; mitochondrial enoyl-[acyl-carrier protein] reductase / trans-2-enoyl-CoA reductase: 105788920.
13. Octanoyl-[acp] + Malonyl-[acyl-carrier protein] <=> 3-Oxodecanoyl-[acp]. Octanoyl-[acp] + Malonyl-[acyl-carrier protein] <=> 3-Oxodecanoyl-[acp] + CO2 + Acyl-carrier protein (R04960, EC 2.3.1.179). Catalysed by 3-oxoacyl-[acyl-carrier-protein] synthase II: 105769588, 105773094, 105774240, 105783126, 105791331, 105792949, 105797901, 105799024, 105803444.
14. 3-Oxodecanoyl-[acp] <=> (3R)-3-Hydroxydecanoyl-[acyl-carrier protein]. (3R)-3-Hydroxydecanoyl-[acyl-carrier protein] + NADP+ <=> 3-Oxodecanoyl-[acp] + NADPH (R04534, EC 1.1.1.100). Catalysed by 3-oxoacyl-[acyl-carrier protein] reductase: 105764328, 105765902, 105794537, 105804751, 105804754.
15. (3R)-3-Hydroxydecanoyl-[acyl-carrier protein] <=> trans-Dec-2-enoyl-[acp]. (3R)-3-Hydroxydecanoyl-[acyl-carrier protein] <=> trans-Dec-2-enoyl-[acp] + H2O (R04535, EC 4.2.1.59). Catalysed by 3-hydroxyacyl-[acyl-carrier-protein] dehydratase: 105775970, 105787839.
16. trans-Dec-2-enoyl-[acp] <=> Decanoyl-[acp]. Decanoyl-[acp] + NAD+ <=> trans-Dec-2-enoyl-[acp] + NADH + H+ (R04961, EC 1.3.1.9). Catalysed by enoyl-[acyl-carrier protein] reductase I: 105784067, 105790105, 105798751. Alternatively: Decanoyl-[acp] + NADP+ <=> trans-Dec-2-enoyl-[acp] + NADPH + H+ (R04962, EC 1.3.1.10, 1.3.1.-). Catalysed by enoyl-[acyl-carrier protein] reductase I: 105784067, 105790105, 105798751; mitochondrial enoyl-[acyl-carrier protein] reductase / trans-2-enoyl-CoA reductase: 105788920.
17. Decanoyl-[acp] + Malonyl-[acyl-carrier protein] <=> 3-Oxododecanoyl-[acp]. Decanoyl-[acp] + Malonyl-[acyl-carrier protein] <=> 3-Oxododecanoyl-[acp] + CO2 + Acyl-carrier protein (R04963, EC 2.3.1.179). Catalysed by 3-oxoacyl-[acyl-carrier-protein] synthase II: 105769588, 105773094, 105774240, 105783126, 105791331, 105792949, 105797901, 105799024, 105803444.
18. 3-Oxododecanoyl-[acp] <=> (3R)-3-Hydroxydodecanoyl-[acyl-carrier protein]. (3R)-3-Hydroxydodecanoyl-[acyl-carrier protein] + NADP+ <=> 3-Oxododecanoyl-[acp] + NADPH + H+ (R04964, EC 1.1.1.100). Catalysed by 3-oxoacyl-[acyl-carrier protein] reductase: 105764328, 105765902, 105794537, 105804751, 105804754.
19. (3R)-3-Hydroxydodecanoyl-[acyl-carrier protein] <=> trans-Dodec-2-enoyl-[acp]. (3R)-3-Hydroxydodecanoyl-[acyl-carrier protein] <=> trans-Dodec-2-enoyl-[acp] + H2O (R04965, EC 4.2.1.59). Catalysed by 3-hydroxyacyl-[acyl-carrier-protein] dehydratase: 105775970, 105787839.
20. trans-Dodec-2-enoyl-[acp] <=> Dodecanoyl-[acyl-carrier protein]. Dodecanoyl-[acyl-carrier protein] + NAD+ <=> trans-Dodec-2-enoyl-[acp] + NADH + H+ (R04724, EC 1.3.1.9). Catalysed by enoyl-[acyl-carrier protein] reductase I: 105784067, 105790105, 105798751. Alternatively: Dodecanoyl-[acyl-carrier protein] + NADP+ <=> trans-Dodec-2-enoyl-[acp] + NADPH + H+ (R04725, EC 1.3.1.10, 1.3.1.-). Catalysed by enoyl-[acyl-carrier protein] reductase I: 105784067, 105790105, 105798751; mitochondrial enoyl-[acyl-carrier protein] reductase / trans-2-enoyl-CoA reductase: 105788920.
21. Dodecanoyl-[acyl-carrier protein] + Malonyl-[acyl-carrier protein] <=> 3-Oxotetradecanoyl-[acp]. Dodecanoyl-[acyl-carrier protein] + Malonyl-[acyl-carrier protein] <=> 3-Oxotetradecanoyl-[acp] + CO2 + Acyl-carrier protein (R04726, EC 2.3.1.179). Catalysed by 3-oxoacyl-[acyl-carrier-protein] synthase II: 105769588, 105773094, 105774240, 105783126, 105791331, 105792949, 105797901, 105799024, 105803444.
22. 3-Oxotetradecanoyl-[acp] <=> (3R)-3-Hydroxytetradecanoyl-[acyl-carrier protein]. (3R)-3-Hydroxytetradecanoyl-[acyl-carrier protein] + NADP+ <=> 3-Oxotetradecanoyl-[acp] + NADPH + H+ (R04566, EC 1.1.1.100). Catalysed by 3-oxoacyl-[acyl-carrier protein] reductase: 105764328, 105765902, 105794537, 105804751, 105804754.
23. (3R)-3-Hydroxytetradecanoyl-[acyl-carrier protein] <=> trans-Tetradec-2-enoyl-[acp]. (3R)-3-Hydroxytetradecanoyl-[acyl-carrier protein] <=> trans-Tetradec-2-enoyl-[acp] + H2O (R04568, EC 4.2.1.59). Catalysed by 3-hydroxyacyl-[acyl-carrier-protein] dehydratase: 105775970, 105787839.
24. trans-Tetradec-2-enoyl-[acp] <=> Tetradecanoyl-[acp]. Tetradecanoyl-[acp] + NAD+ <=> trans-Tetradec-2-enoyl-[acp] + NADH + H+ (R04966, EC 1.3.1.9). Catalysed by enoyl-[acyl-carrier protein] reductase I: 105784067, 105790105, 105798751. Alternatively: Tetradecanoyl-[acp] + NADP+ <=> trans-Tetradec-2-enoyl-[acp] + NADPH + H+ (R04967, EC 1.3.1.10, 1.3.1.-). Catalysed by enoyl-[acyl-carrier protein] reductase I: 105784067, 105790105, 105798751; mitochondrial enoyl-[acyl-carrier protein] reductase / trans-2-enoyl-CoA reductase: 105788920.
25. Tetradecanoyl-[acp] + Malonyl-[acyl-carrier protein] <=> 3-Oxohexadecanoyl-[acp]. Tetradecanoyl-[acp] + Malonyl-[acyl-carrier protein] <=> 3-Oxohexadecanoyl-[acp] + CO2 + Acyl-carrier protein (R04968, EC 2.3.1.179). Catalysed by 3-oxoacyl-[acyl-carrier-protein] synthase II: 105769588, 105773094, 105774240, 105783126, 105791331, 105792949, 105797901, 105799024, 105803444.
26. 3-Oxohexadecanoyl-[acp] <=> (3R)-3-Hydroxypalmitoyl-[acyl-carrier protein]. (3R)-3-Hydroxypalmitoyl-[acyl-carrier protein] + NADP+ <=> 3-Oxohexadecanoyl-[acp] + NADPH + H+ (R04543, EC 1.1.1.100). Catalysed by 3-oxoacyl-[acyl-carrier protein] reductase: 105764328, 105765902, 105794537, 105804751, 105804754.
27. (3R)-3-Hydroxypalmitoyl-[acyl-carrier protein] <=> trans-Hexadec-2-enoyl-[acp]. (3R)-3-Hydroxypalmitoyl-[acyl-carrier protein] <=> trans-Hexadec-2-enoyl-[acp] + H2O (R04544, EC 4.2.1.59). Catalysed by 3-hydroxyacyl-[acyl-carrier-protein] dehydratase: 105775970, 105787839.
28. trans-Hexadec-2-enoyl-[acp] <=> Hexadecanoyl-[acp]. Hexadecanoyl-[acp] + NAD+ <=> trans-Hexadec-2-enoyl-[acp] + NADH + H+ (R04969, EC 1.3.1.9). Catalysed by enoyl-[acyl-carrier protein] reductase I: 105784067, 105790105, 105798751. Alternatively: Hexadecanoyl-[acp] + NADP+ <=> trans-Hexadec-2-enoyl-[acp] + NADPH + H+ (R04970, EC 1.3.1.10, 1.3.1.-). Catalysed by enoyl-[acyl-carrier protein] reductase I: 105784067, 105790105, 105798751; mitochondrial enoyl-[acyl-carrier protein] reductase / trans-2-enoyl-CoA reductase: 105788920.

beta-Oxidation (module M00087, complete in this genome)
1. Palmitoyl-CoA <=> trans-Hexadec-2-enoyl-CoA. Palmitoyl-CoA + FAD <=> trans-Hexadec-2-enoyl-CoA + FADH2 (R01279, EC 1.3.3.6, 1.3.8.7). Catalysed by acyl-CoA oxidase: 105764227, 105765087, 105767243, 105774243, 105774252, 105778147, 105794833, 105799958, 105800282, 105801965, 105804245; acyl-CoA dehydrogenase: 105796851.
2. trans-Hexadec-2-enoyl-CoA <=> (S)-3-Hydroxyhexadecanoyl-CoA. (S)-3-Hydroxyhexadecanoyl-CoA <=> trans-Hexadec-2-enoyl-CoA + H2O (R04738, EC 4.2.1.17). Catalysed by enoyl-CoA hydratase: 105797214; enoyl-CoA hydratase/3-hydroxyacyl-CoA dehydrogenase: 105774094, 105777302, 105786587, 105792895, 105798859.
3. (S)-3-Hydroxyhexadecanoyl-CoA <=> 3-Oxopalmitoyl-CoA. (S)-3-Hydroxyhexadecanoyl-CoA + NAD+ <=> 3-Oxopalmitoyl-CoA + NADH + H+ (R04737, EC 1.1.1.211, 1.1.1.35). Catalysed by enoyl-CoA hydratase/3-hydroxyacyl-CoA dehydrogenase: 105774094, 105777302, 105786587, 105792895, 105798859.
4. 3-Oxopalmitoyl-CoA <=> Tetradecanoyl-CoA + Acetyl-CoA. Tetradecanoyl-CoA + Acetyl-CoA <=> CoA + 3-Oxopalmitoyl-CoA (R03991, EC 2.3.1.16). Catalysed by acetyl-CoA acyltransferase 1: 105776793, 105798950, 105803268.
5. Tetradecanoyl-CoA <=> trans-Tetradec-2-enoyl-CoA. Tetradecanoyl-CoA + FAD <=> trans-Tetradec-2-enoyl-CoA + FADH2 (R03990, EC 1.3.3.6, 1.3.8.7). Catalysed by acyl-CoA oxidase: 105764227, 105765087, 105767243, 105774243, 105774252, 105778147, 105794833, 105799958, 105800282, 105801965, 105804245; acyl-CoA dehydrogenase: 105796851.
6. trans-Tetradec-2-enoyl-CoA <=> (S)-3-Hydroxytetradecanoyl-CoA. (S)-3-Hydroxytetradecanoyl-CoA <=> trans-Tetradec-2-enoyl-CoA + H2O (R04740, EC 4.2.1.17). Catalysed by enoyl-CoA hydratase: 105797214; enoyl-CoA hydratase/3-hydroxyacyl-CoA dehydrogenase: 105774094, 105777302, 105786587, 105792895, 105798859.
7. (S)-3-Hydroxytetradecanoyl-CoA <=> 3-Oxotetradecanoyl-CoA. (S)-3-Hydroxytetradecanoyl-CoA + NAD+ <=> 3-Oxotetradecanoyl-CoA + NADH (R04739, EC 1.1.1.211, 1.1.1.35). Catalysed by enoyl-CoA hydratase/3-hydroxyacyl-CoA dehydrogenase: 105774094, 105777302, 105786587, 105792895, 105798859.
8. 3-Oxotetradecanoyl-CoA <=> Lauroyl-CoA + Acetyl-CoA. Lauroyl-CoA + Acetyl-CoA <=> CoA + 3-Oxotetradecanoyl-CoA (R03858, EC 2.3.1.16). Catalysed by acetyl-CoA acyltransferase 1: 105776793, 105798950, 105803268.
9. Lauroyl-CoA <=> 2-trans-Dodecenoyl-CoA. Lauroyl-CoA + FAD <=> 2-trans-Dodecenoyl-CoA + FADH2 (R03857, EC 1.3.3.6, 1.3.8.7). Catalysed by acyl-CoA oxidase: 105764227, 105765087, 105767243, 105774243, 105774252, 105778147, 105794833, 105799958, 105800282, 105801965, 105804245; acyl-CoA dehydrogenase: 105796851.
10. 2-trans-Dodecenoyl-CoA <=> (S)-3-Hydroxydodecanoyl-CoA. (S)-3-Hydroxydodecanoyl-CoA <=> 2-trans-Dodecenoyl-CoA + H2O (R04170, EC 4.2.1.17). Catalysed by enoyl-CoA hydratase: 105797214; enoyl-CoA hydratase/3-hydroxyacyl-CoA dehydrogenase: 105774094, 105777302, 105786587, 105792895, 105798859.
11. (S)-3-Hydroxydodecanoyl-CoA <=> 3-Oxododecanoyl-CoA. (S)-3-Hydroxydodecanoyl-CoA + NAD+ <=> 3-Oxododecanoyl-CoA + NADH + H+ (R04741, EC 1.1.1.211, 1.1.1.35). Catalysed by enoyl-CoA hydratase/3-hydroxyacyl-CoA dehydrogenase: 105774094, 105777302, 105786587, 105792895, 105798859.
12. 3-Oxododecanoyl-CoA <=> Decanoyl-CoA + Acetyl-CoA. Decanoyl-CoA + Acetyl-CoA <=> CoA + 3-Oxododecanoyl-CoA (R04742, EC 2.3.1.16). Catalysed by acetyl-CoA acyltransferase 1: 105776793, 105798950, 105803268.
13. Decanoyl-CoA <=> trans-Dec-2-enoyl-CoA. Decanoyl-CoA + FAD <=> trans-Dec-2-enoyl-CoA + FADH2 (R04754, EC 1.3.3.6, 1.3.8.7). Catalysed by acyl-CoA oxidase: 105764227, 105765087, 105767243, 105774243, 105774252, 105778147, 105794833, 105799958, 105800282, 105801965, 105804245; acyl-CoA dehydrogenase: 105796851.
14. trans-Dec-2-enoyl-CoA <=> (S)-Hydroxydecanoyl-CoA. (S)-Hydroxydecanoyl-CoA <=> trans-Dec-2-enoyl-CoA + H2O (R04744, EC 4.2.1.17). Catalysed by enoyl-CoA hydratase: 105797214; enoyl-CoA hydratase/3-hydroxyacyl-CoA dehydrogenase: 105774094, 105777302, 105786587, 105792895, 105798859.
15. (S)-Hydroxydecanoyl-CoA <=> 3-Oxodecanoyl-CoA. (S)-Hydroxydecanoyl-CoA + NAD+ <=> 3-Oxodecanoyl-CoA + NADH + H+ (R04743, EC 1.1.1.211, 1.1.1.35). Catalysed by enoyl-CoA hydratase/3-hydroxyacyl-CoA dehydrogenase: 105774094, 105777302, 105786587, 105792895, 105798859.
16. 3-Oxodecanoyl-CoA <=> Octanoyl-CoA + Acetyl-CoA. Octanoyl-CoA + Acetyl-CoA <=> CoA + 3-Oxodecanoyl-CoA (R03778, EC 2.3.1.16). Catalysed by acetyl-CoA acyltransferase 1: 105776793, 105798950, 105803268.
17. Octanoyl-CoA <=> trans-Oct-2-enoyl-CoA. Octanoyl-CoA + FAD <=> trans-Oct-2-enoyl-CoA + FADH2 (R03777, EC 1.3.3.6, 1.3.8.7). Catalysed by acyl-CoA oxidase: 105764227, 105765087, 105767243, 105774243, 105774252, 105778147, 105794833, 105799958, 105800282, 105801965, 105804245; acyl-CoA dehydrogenase: 105796851.
18. trans-Oct-2-enoyl-CoA <=> (S)-3-Hydroxyoctanoyl-CoA. (S)-3-Hydroxyoctanoyl-CoA <=> trans-Oct-2-enoyl-CoA + H2O (R04746, EC 4.2.1.17). Catalysed by enoyl-CoA hydratase: 105797214; enoyl-CoA hydratase/3-hydroxyacyl-CoA dehydrogenase: 105774094, 105777302, 105786587, 105792895, 105798859.
19. (S)-3-Hydroxyoctanoyl-CoA <=> 3-Oxooctanoyl-CoA. (S)-3-Hydroxyoctanoyl-CoA + NAD+ <=> 3-Oxooctanoyl-CoA + NADH + H+ (R04745, EC 1.1.1.211, 1.1.1.35). Catalysed by enoyl-CoA hydratase/3-hydroxyacyl-CoA dehydrogenase: 105774094, 105777302, 105786587, 105792895, 105798859.
20. 3-Oxooctanoyl-CoA <=> Hexanoyl-CoA + Acetyl-CoA. Hexanoyl-CoA + Acetyl-CoA <=> CoA + 3-Oxooctanoyl-CoA (R04747, EC 2.3.1.16). Catalysed by acetyl-CoA acyltransferase 1: 105776793, 105798950, 105803268.
21. Hexanoyl-CoA <=> trans-Hex-2-enoyl-CoA. Hexanoyl-CoA + FAD <=> trans-Hex-2-enoyl-CoA + FADH2 (R04751, EC 1.3.3.6, 1.3.8.7). Catalysed by acyl-CoA oxidase: 105764227, 105765087, 105767243, 105774243, 105774252, 105778147, 105794833, 105799958, 105800282, 105801965, 105804245; acyl-CoA dehydrogenase: 105796851.
22. trans-Hex-2-enoyl-CoA <=> (S)-Hydroxyhexanoyl-CoA. (S)-Hydroxyhexanoyl-CoA <=> trans-Hex-2-enoyl-CoA + H2O (R04749, EC 4.2.1.17). Catalysed by enoyl-CoA hydratase: 105797214; enoyl-CoA hydratase/3-hydroxyacyl-CoA dehydrogenase: 105774094, 105777302, 105786587, 105792895, 105798859.
23. (S)-Hydroxyhexanoyl-CoA <=> 3-Oxohexanoyl-CoA. (S)-Hydroxyhexanoyl-CoA + NAD+ <=> 3-Oxohexanoyl-CoA + NADH + H+ (R04748, EC 1.1.1.211, 1.1.1.35). Catalysed by enoyl-CoA hydratase/3-hydroxyacyl-CoA dehydrogenase: 105774094, 105777302, 105786587, 105792895, 105798859.
24. 3-Oxohexanoyl-CoA <=> Butanoyl-CoA + Acetyl-CoA. Acetyl-CoA + Butanoyl-CoA <=> CoA + 3-Oxohexanoyl-CoA (R01177, EC 2.3.1.16, 2.3.1.9). Catalysed by acetyl-CoA C-acetyltransferase: 105773847, 105803403; acetyl-CoA acyltransferase 1: 105776793, 105798950, 105803268.
25. Butanoyl-CoA <=> Crotonoyl-CoA. Butanoyl-CoA + FAD <=> FADH2 + Crotonoyl-CoA (R01175, EC 1.3.3.6, 1.3.8.7). Catalysed by acyl-CoA oxidase: 105764227, 105765087, 105767243, 105774243, 105774252, 105778147, 105794833, 105799958, 105800282, 105801965, 105804245; acyl-CoA dehydrogenase: 105796851.
26. Crotonoyl-CoA <=> (S)-3-Hydroxybutanoyl-CoA. (S)-3-Hydroxybutanoyl-CoA <=> Crotonoyl-CoA + H2O (R03026, EC 4.2.1.17). Catalysed by enoyl-CoA hydratase: 105797214; enoyl-CoA hydratase/3-hydroxyacyl-CoA dehydrogenase: 105774094, 105777302, 105786587, 105792895, 105798859.
27. (S)-3-Hydroxybutanoyl-CoA <=> Acetoacetyl-CoA. (S)-3-Hydroxybutanoyl-CoA + NAD+ <=> Acetoacetyl-CoA + NADH + H+ (R01975, EC 1.1.1.35). Catalysed by enoyl-CoA hydratase/3-hydroxyacyl-CoA dehydrogenase: 105774094, 105777302, 105786587, 105792895, 105798859.
28. Acetoacetyl-CoA <=> Acetyl-CoA. 2 Acetyl-CoA <=> CoA + Acetoacetyl-CoA (R00238, EC 2.3.1.16, 2.3.1.9). Catalysed by acetyl-CoA C-acetyltransferase: 105773847, 105803403; acetyl-CoA acyltransferase 1: 105776793, 105798950, 105803268.

Phytosterol biosynthesis, squalene 2,3-epoxide => campesterol/sitosterol (module M00917, complete in this genome)
1. (S)-2,3-Epoxysqualene <=> Cycloartenol (R03200, EC 5.4.99.8). Catalysed by cycloartenol synthase: 105769786, 105781103, 105790143.
2. Cycloartenol <=> 24-Methylidenecycloartanol. Cycloartenol + S-Adenosyl-L-methionine <=> 24-Methylidenecycloartanol + S-Adenosyl-L-homocysteine (R07481, EC 2.1.1.41). Catalysed by sterol 24-C-methyltransferase: 105790583.
3. 24-Methylidenecycloartanol <=> 3beta-Hydroxy-4beta,14alpha-dimethyl-9beta,19-cyclo-5alpha-ergost-24(24(1))-en-4alpha-carboxylate. 24-Methylidenecycloartanol + 6 Ferrocytochrome b5 + 3 Oxygen + 6 H+ <=> 3beta-Hydroxy-4beta,14alpha-dimethyl-9beta,19-cyclo-5alpha-ergost-24(24(1))-en-4alpha-carboxylate + 6 Ferricytochrome b5 + 4 H2O (R12377, EC 1.14.18.10). Catalysed by plant 4,4-dimethylsterol C-4alpha-methyl-monooxygenase: 105763824, 105763825, 105765153, 105792123, 105800261.
4. 3beta-Hydroxy-4beta,14alpha-dimethyl-9beta,19-cyclo-5alpha-ergost-24(24(1))-en-4alpha-carboxylate <=> Cycloeucalenone. 3beta-Hydroxy-4beta,14alpha-dimethyl-9beta,19-cyclo-5alpha-ergost-24(24(1))-en-4alpha-carboxylate + NAD+ <=> Cycloeucalenone + NADH + CO2 + H+ (R12371, EC 1.1.1.418). Catalysed by plant 3beta-hydroxysteroid-4alpha-carboxylate 3-dehydrogenase: 105766177, 105773475, 105778202, 105796377.
5. Cycloeucalenone <=> Cycloeucalenol. Reaction R12399. No gene is listed for this step.
6. Cycloeucalenol <=> Obtusifoliol (R03775, EC 5.5.1.9). Catalysed by cycloeucalenol cycloisomerase: 105786328.
7. Obtusifoliol <=> 4alpha-Methyl-5alpha-ergosta-8,14,24(28)-trien-3beta-ol. Obtusifoliol + 3 [Reduced NADPH---hemoprotein reductase] + 3 Oxygen <=> 4alpha-Methyl-5alpha-ergosta-8,14,24(28)-trien-3beta-ol + Formate + 3 [Oxidized NADPH---hemoprotein reductase] + 4 H2O (R05731, EC 1.14.14.154). Catalysed by sterol 14alpha-demethylase: 105764229, 105794825.
8. 4alpha-Methyl-5alpha-ergosta-8,14,24(28)-trien-3beta-ol <=> 4alpha-Methylfecosterol. 4alpha-Methyl-5alpha-ergosta-8,14,24(28)-trien-3beta-ol + NADPH + H+ <=> 4alpha-Methylfecosterol + NADP+ (R07483, EC 1.3.1.70). Catalysed by Delta14-sterol reductase: 105786363.
9. 4alpha-Methylfecosterol <=> 24-Methylenelophenol (R07484, EC 5.3.3.5). Catalysed by cholestenol Delta-isomerase: 105798026.
10. 24-Methylenelophenol <=> 24-Ethylidenelophenol. S-Adenosyl-L-methionine + 24-Methylenelophenol <=> S-Adenosyl-L-homocysteine + 24-Ethylidenelophenol (R05776, EC 2.1.1.143). Catalysed by 24-methylenesterol C-methyltransferase: 105769621, 105770011.
11. 24-Ethylidenelophenol <=> 4alpha-Carboxy-stigmasta-7,24(24(1))-dien-3beta-ol. 24-Ethylidenelophenol + 6 Ferrocytochrome b5 + 3 Oxygen + 6 H+ <=> 4alpha-Carboxy-stigmasta-7,24(24(1))-dien-3beta-ol + 6 Ferricytochrome b5 + 4 H2O (R12379, EC 1.14.18.11). Catalysed by plant 4alpha-monomethylsterol monooxygenase: 105782837, 105788785.
12. 4alpha-Carboxy-stigmasta-7,24(24(1))-dien-3beta-ol <=> Avenastenone. 4alpha-Carboxy-stigmasta-7,24(24(1))-dien-3beta-ol + NAD+ <=> Avenastenone + NADH + CO2 + H+ (R12376, EC 1.1.1.418). Catalysed by plant 3beta-hydroxysteroid-4alpha-carboxylate 3-dehydrogenase: 105766177, 105773475, 105778202, 105796377.
13. Avenastenone <=> Delta7-Avenasterol. Reaction R12401. No gene is listed for this step.
14. Delta7-Avenasterol <=> 5-Dehydroavenasterol. Delta7-Avenasterol + 2 Ferrocytochrome b5 + Oxygen + 2 H+ <=> 5-Dehydroavenasterol + 2 Ferricytochrome b5 + 2 H2O (R07486, EC 1.14.19.20). Catalysed by Delta7-sterol 5-desaturase: 105788590.
15. 5-Dehydroavenasterol <=> Isofucosterol (R07487, EC 1.3.1.21). Catalysed by 7-dehydrocholesterol reductase: 105777576.
16. Isofucosterol <=> beta-Sitosterol. Isofucosterol + NADPH + H+ <=> beta-Sitosterol + NADP+ (R07488, EC 1.3.1.-). Catalysed by Delta24-sterol reductase: 105782452.
17. From the product of step 9: 24-Methylenelophenol <=> 3beta-Hydroxyergosta-7,24(24(1))-dien-4alpha-carboxylate. 24-Methylenelophenol + 6 Ferrocytochrome b5 + 3 Oxygen + 6 H+ <=> 3beta-Hydroxyergosta-7,24(24(1))-dien-4alpha-carboxylate + 6 Ferricytochrome b5 + 4 H2O (R12378, EC 1.14.18.11). Catalysed by plant 4alpha-monomethylsterol monooxygenase: 105782837, 105788785.
18. 3beta-Hydroxyergosta-7,24(24(1))-dien-4alpha-carboxylate <=> Episterone. 3beta-Hydroxyergosta-7,24(24(1))-dien-4alpha-carboxylate + NAD+ <=> Episterone + NADH + CO2 + H+ (R12375, EC 1.1.1.418). Catalysed by plant 3beta-hydroxysteroid-4alpha-carboxylate 3-dehydrogenase: 105766177, 105773475, 105778202, 105796377.
19. Episterone <=> Episterol. Reaction R12400. No gene is listed for this step.
20. Episterol <=> 5-Dehydroepisterol. Episterol + 2 Ferrocytochrome b5 + Oxygen + 2 H+ <=> 5-Dehydroepisterol + 2 Ferricytochrome b5 + 2 H2O (R07491, EC 1.14.19.20). Catalysed by Delta7-sterol 5-desaturase: 105788590.
21. 5-Dehydroepisterol <=> 24-Methylenecholesterol (R07492, EC 1.3.1.21). Catalysed by 7-dehydrocholesterol reductase: 105777576.
22. 24-Methylenecholesterol <=> Campesterol. 24-Methylenecholesterol + NADPH + H+ <=> Campesterol + NADP+ (R07493, EC 1.3.1.-). Catalysed by Delta24-sterol reductase: 105782452.

Jasmonic acid biosynthesis (module M00113, complete in this genome)
1. (9Z,12Z,15Z)-Octadecatrienoic acid <=> 13(S)-HPOT. (9Z,12Z,15Z)-Octadecatrienoic acid + Oxygen <=> 13(S)-HPOT (R07869, EC 1.13.11.12). Catalysed by lipoxygenase: 105768828, 105771510, 105777156, 105790506, 105790509, 105794530, 105798973, 105804169, 128043130.
2. 13(S)-HPOT <=> (9Z,15Z)-(13S)-12,13-Epoxyoctadeca-9,11,15-trienoic acid. 13(S)-HPOT <=> (9Z,15Z)-(13S)-12,13-Epoxyoctadeca-9,11,15-trienoic acid + H2O (R07863, EC 4.2.1.92). Catalysed by hydroperoxide dehydratase: 105761933, 105763019, 105770085, 105773950, 105774726, 105793767.
3. (9Z,15Z)-(13S)-12,13-Epoxyoctadeca-9,11,15-trienoic acid <=> (9S,13S,15Z)-12-Oxophyto-10,15-dienoate (R03402, EC 5.3.99.6). Catalysed by allene oxide cyclase: 105764558, 105790379, 105790380, 105790381, 128031965.
4. (9S,13S,15Z)-12-Oxophyto-10,15-dienoate <=> (9S,13S,15Z)-12-Oxo-10,11-dihydrophyto-15-enoate. (9S,13S,15Z)-12-Oxo-10,11-dihydrophyto-15-enoate + NADP+ <=> (9S,13S,15Z)-12-Oxophyto-10,15-dienoate + NADPH + H+ (R03401, EC 1.3.1.42). Catalysed by 12-oxophytodienoic acid reductase: 105768288, 105769043, 105769044, 105771134, 105772978, 105783522.
5. (9S,13S,15Z)-12-Oxo-10,11-dihydrophyto-15-enoate <=> OPC8-CoA. ATP + (9S,13S,15Z)-12-Oxo-10,11-dihydrophyto-15-enoate + CoA <=> AMP + Diphosphate + OPC8-CoA (R07887, EC 6.2.1.-). Catalysed by OPC-8:0 CoA ligase 1: 105780149, 105783914, 105793842.
6. OPC8-CoA <=> trans-2-Enoyl-OPC8-CoA. OPC8-CoA + FAD <=> trans-2-Enoyl-OPC8-CoA + FADH2 (R07888, EC 1.3.3.6). Catalysed by acyl-CoA oxidase: 105764227, 105765087, 105767243, 105774243, 105774252, 105778147, 105794833, 105799958, 105800282, 105801965, 105804245.
7. trans-2-Enoyl-OPC8-CoA => 3-Oxo-OPC8-CoA. 3-Hydroxy-OPC8-CoA <=> trans-2-Enoyl-OPC8-CoA + H2O (R07889, EC 4.2.1.17). Catalysed by enoyl-CoA hydratase/3-hydroxyacyl-CoA dehydrogenase: 105774094, 105777302, 105786587, 105792895, 105798859. Alternatively: 3-Hydroxy-OPC8-CoA + NAD+ <=> 3-Oxo-OPC8-CoA + NADH + H+ (R07890, EC 1.1.1.211, 1.1.1.35). Catalysed by enoyl-CoA hydratase/3-hydroxyacyl-CoA dehydrogenase: 105774094, 105777302, 105786587, 105792895, 105798859.
8. 3-Oxo-OPC8-CoA <=> OPC6-CoA. OPC6-CoA + Acetyl-CoA <=> CoA + 3-Oxo-OPC8-CoA (R07891, EC 2.3.1.16). Catalysed by acetyl-CoA acyltransferase 1: 105776793, 105798950, 105803268.
9. OPC6-CoA <=> trans-2-Enoyl-OPC6-CoA. OPC6-CoA + FAD <=> trans-2-Enoyl-OPC6-CoA + FADH2 (R07892, EC 1.3.3.6). Catalysed by acyl-CoA oxidase: 105764227, 105765087, 105767243, 105774243, 105774252, 105778147, 105794833, 105799958, 105800282, 105801965, 105804245.
10. trans-2-Enoyl-OPC6-CoA => 3-Oxo-OPC6-CoA. 3-Hydroxy-OPC6-CoA <=> trans-2-Enoyl-OPC6-CoA + H2O (R07893, EC 4.2.1.17). Catalysed by enoyl-CoA hydratase/3-hydroxyacyl-CoA dehydrogenase: 105774094, 105777302, 105786587, 105792895, 105798859. Alternatively: 3-Hydroxy-OPC6-CoA + NAD+ <=> 3-Oxo-OPC6-CoA + NADH + H+ (R07894, EC 1.1.1.211, 1.1.1.35). Catalysed by enoyl-CoA hydratase/3-hydroxyacyl-CoA dehydrogenase: 105774094, 105777302, 105786587, 105792895, 105798859.
11. 3-Oxo-OPC6-CoA <=> OPC4-CoA. OPC4-CoA + Acetyl-CoA <=> CoA + 3-Oxo-OPC6-CoA (R07895, EC 2.3.1.16). Catalysed by acetyl-CoA acyltransferase 1: 105776793, 105798950, 105803268.
12. OPC4-CoA <=> trans-2-Enoyl-OPC4-CoA. OPC4-CoA + FAD <=> trans-2-Enoyl-OPC4-CoA + FADH2 (R07896, EC 1.3.3.6). Catalysed by acyl-CoA oxidase: 105764227, 105765087, 105767243, 105774243, 105774252, 105778147, 105794833, 105799958, 105800282, 105801965, 105804245.
13. trans-2-Enoyl-OPC4-CoA => 3-Oxo-OPC4-CoA. 3-Hydroxy-OPC4-CoA <=> trans-2-Enoyl-OPC4-CoA + H2O (R07897, EC 4.2.1.17). Catalysed by enoyl-CoA hydratase/3-hydroxyacyl-CoA dehydrogenase: 105774094, 105777302, 105786587, 105792895, 105798859. Alternatively: 3-Hydroxy-OPC4-CoA + NAD+ <=> 3-Oxo-OPC4-CoA + NADH + H+ (R07898, EC 1.1.1.211, 1.1.1.35). Catalysed by enoyl-CoA hydratase/3-hydroxyacyl-CoA dehydrogenase: 105774094, 105777302, 105786587, 105792895, 105798859.
14. 3-Oxo-OPC4-CoA <=> (+)-7-Isojasmonic acid CoA. (+)-7-Isojasmonic acid CoA + Acetyl-CoA <=> CoA + 3-Oxo-OPC4-CoA (R07899, EC 2.3.1.16). Catalysed by acetyl-CoA acyltransferase 1: 105776793, 105798950, 105803268.
15. (+)-7-Isojasmonic acid CoA <=> (+)-7-Isojasmonic acid. Reaction R07902. No gene is listed for this step.

N-glycan precursor biosynthesis (module M00055, complete in this genome)
1. Dolichyl phosphate <=> N-Acetyl-D-glucosaminyldiphosphodolichol. UDP-N-acetyl-alpha-D-glucosamine + Dolichyl phosphate <=> UMP + N-Acetyl-D-glucosaminyldiphosphodolichol (R05969, EC 2.7.8.15). Catalysed by UDP-N-acetylglucosamine--dolichyl-phosphate N-acetylglucosaminephosphotransferase: 105799466.
2. N-Acetyl-D-glucosaminyldiphosphodolichol <=> N,N'-Chitobiosyldiphosphodolichol. UDP-N-acetyl-D-glucosamine + N-Acetyl-D-glucosaminyldiphosphodolichol <=> UDP + N,N'-Chitobiosyldiphosphodolichol (R05970, EC 2.4.1.141). Catalysed by beta-1,4-N-acetylglucosaminyltransferase: 105792543; beta-1,4-N-acetylglucosaminyltransferase: 105776305, 105799028.
3. N,N'-Chitobiosyldiphosphodolichol <=> (GlcNAc)2 (Man)1 (PP-Dol)1. GDP-D-mannose + N,N'-Chitobiosyldiphosphodolichol <=> GDP + G00003 (R05972, EC 2.4.1.142). Catalysed by beta-1,4-mannosyltransferase: 105803962.
